Pathway: Fatty acid metabolism - Methanomethylovorans hollandica
KEGG pathway mhz01212
Organism: Methanomethylovorans hollandica (Prokaryotes > Archaea > Methanobacteriota > Methanomethylovorans)
The steps and any description are KEGG's general ones. This genome's genes are matched to them by orthology.
Class: Pathway map

[Reactions]
* Acetoacetyl-[acp] => (3R)-3-Hydroxybutanoyl-[acyl-carrier protein]. (3R)-3-Hydroxybutanoyl-[acyl-carrier protein] + NADP+ <=> Acetoacetyl-[acp] + NADPH + H+ (R04533, EC 1.1.1.100). Catalysed by 3-oxoacyl-[acyl-carrier protein] reductase: Metho_2449.
* 3-Oxohexanoyl-[acp] => (3R)-3-Hydroxyhexanoyl-[acyl-carrier protein]. (3R)-3-Hydroxyhexanoyl-[acyl-carrier protein] + NADP+ <=> 3-Oxohexanoyl-[acp] + NADPH + H+ (R04953, EC 1.1.1.100). Catalysed by 3-oxoacyl-[acyl-carrier protein] reductase: Metho_2449.
* 3-Oxooctanoyl-[acp] => (3R)-3-Hydroxyoctanoyl-[acyl-carrier protein]. (3R)-3-Hydroxyoctanoyl-[acyl-carrier protein] + NADP+ <=> 3-Oxooctanoyl-[acp] + NADPH + H+ (R04536, EC 1.1.1.100). Catalysed by 3-oxoacyl-[acyl-carrier protein] reductase: Metho_2449.
* 3-Oxodecanoyl-[acp] => (3R)-3-Hydroxydecanoyl-[acyl-carrier protein]. (3R)-3-Hydroxydecanoyl-[acyl-carrier protein] + NADP+ <=> 3-Oxodecanoyl-[acp] + NADPH (R04534, EC 1.1.1.100). Catalysed by 3-oxoacyl-[acyl-carrier protein] reductase: Metho_2449.
* 3-Oxododecanoyl-[acp] => (3R)-3-Hydroxydodecanoyl-[acyl-carrier protein]. (3R)-3-Hydroxydodecanoyl-[acyl-carrier protein] + NADP+ <=> 3-Oxododecanoyl-[acp] + NADPH + H+ (R04964, EC 1.1.1.100). Catalysed by 3-oxoacyl-[acyl-carrier protein] reductase: Metho_2449.
* 3-Oxotetradecanoyl-[acp] => (3R)-3-Hydroxytetradecanoyl-[acyl-carrier protein]. (3R)-3-Hydroxytetradecanoyl-[acyl-carrier protein] + NADP+ <=> 3-Oxotetradecanoyl-[acp] + NADPH + H+ (R04566, EC 1.1.1.100). Catalysed by 3-oxoacyl-[acyl-carrier protein] reductase: Metho_2449.
* 3-Oxohexadecanoyl-[acp] => (3R)-3-Hydroxypalmitoyl-[acyl-carrier protein]. (3R)-3-Hydroxypalmitoyl-[acyl-carrier protein] + NADP+ <=> 3-Oxohexadecanoyl-[acp] + NADPH + H+ (R04543, EC 1.1.1.100). Catalysed by 3-oxoacyl-[acyl-carrier protein] reductase: Metho_2449.
* 3-Oxohexanoyl-CoA <=> Butanoyl-CoA + Acetyl-CoA. Acetyl-CoA + Butanoyl-CoA <=> CoA + 3-Oxohexanoyl-CoA (R01177, EC 2.3.1.9). Catalysed by acetyl-CoA C-acetyltransferase: Metho_2374.
* Acetoacetyl-CoA <=> Acetyl-CoA. 2 Acetyl-CoA <=> CoA + Acetoacetyl-CoA (R00238, EC 2.3.1.9). Catalysed by acetyl-CoA C-acetyltransferase: Metho_2374.
* 3-Oxostearoyl-[acp] => (3R)-3-Hydroxyoctadecanoyl-[acyl-carrier protein]. 3-Oxostearoyl-[acp] + NADPH + H+ <=> (3R)-3-Hydroxyoctadecanoyl-[acyl-carrier protein] + NADP+ (R07763, EC 1.1.1.100). Catalysed by 3-oxoacyl-[acyl-carrier protein] reductase: Metho_2449.
